Amino Acid Metabolism in an organism or community that the file does not name
Subsystem of iAF692-acetate (desmondlun/MOST), a genome-scale metabolic model of an organism or community that the file does not name. It holds 4 reactions.
The model file names no subsystems; reactions are grouped by the subsystem or pathway that their identifiers have in BiGG, VMH, KEGG or MetaCyc, so a group may be only a fragment of its pathway.

reaction | equation | compartment | EC | gene rule | PMID
HCITS: homocitrate synthase | Acetyl-CoA + 2-Oxoglutarate + H2O => Coenzyme A + H+ + 2-Hydroxybutane-1 2 4-tricarboxylate | cytosol | - | - | -
PACCOAL2: phenylacetate-CoA ligase hydroxyphenylacetate | 4-Hydroxyphenylacetate + ATP + Coenzyme A => AMP + 4-Hydroxyphenylacetyl-CoA + Diphosphate | cytosol | 6.2.1.- | - | -
PACCOAL3: phenylacetate-CoA ligase indoleacetate | ATP + Coenzyme A + Indole-3-acetate => AMP + S-2- indol-3-yl acetyl-CoA + Diphosphate | cytosol | - | - | -
ORNTAC: ornithine transacetylase | N2-Acetyl-L-ornithine + L-Glutamate <=> N-Acetyl-L-glutamate + Ornithine | cytosol | 2.3.1.35 | - | -